One subsystem of 290847.5 (emmamglass/PATHGENN), a genome-scale metabolic model of Helicobacter pylori 51: 19 reactions and 18 genes.
The model file names no subsystems; reactions are grouped by the subsystem or pathway that their identifiers have in BiGG, VMH, KEGG or MetaCyc, so a group may be only a fragment of its pathway.
The model names genes by KEGG entries, such as hpd:KHP_0472. These are probably homologs, not this organism's own genes.

1. D-Glycero-Alpha-D-Manno-Heptose 1,7-Bisphosphate 7-Phosphohydrolase, EC 3.1.3.83
   (5R)-5-[(1R)-1-hydroxy-2-(phosphonatooxy)ethyl]-1-O-phosphonato-alpha-D-lyxopyranose + H2O <=> 1-O-phosphonato-D-glycero-alpha-D-manno-heptopyranose + Phosphate  (cytosol)
   Genes: hpd:KHP_0472

2. Udp-2,3-Diacylglucosamine Pyrophosphatase, EC 3.6.1.54
   UDP-2,3-bis(3-hydroxytetradecanoyl)glucosamine + H2O => UMP + Lipid X + 2 H+  (cytosol)
   Genes: hpd:KHP_0962

3. Udp-2,3-Bis(3-Hydroxytetradecanoyl)Glucosamine:2,3-Bis-(3-Hydroxytetradecanoyl)-Alpha-D-Glucosaminyl-1-Phosphate 2,3-Bis(3-Hydroxytetradecanoyl)-Glucosaminyltransferase, EC 2.4.1.182
   UDP-2,3-bis(3-hydroxytetradecanoyl)glucosamine + Lipid X <=> Lipid A disaccharide + UDP  (cytosol)
   Genes: hpd:KHP_0465 or bacc:BRDCF_p905

4. Lipid-A 4'-Kinase, EC 2.7.1.130
   Lipid A disaccharide + ATP <=> Lipid IV(A) + ADP + H+  (cytosol)
   Genes: hpd:KHP_0321

5. Cmp-3-Deoxy-D-Manno-Oct-2-Ulosonate:Lipid Iva 3-Deoxy-D-Manno-Oct-2-Ulosonate Transferase, EC 2.4.99.12
   CMP-KDO + Lipid IV(A) <=> KDO-lipid IV(A) + CMP + H+  (cytosol)
   Genes: hhl:Halha_2401 or gal:A0U94_04035 or hpd:KHP_0895

6. Cmp-3-Deoxy-D-Manno-Oct-2-Ulosonate:(Kdo)-Lipid Iva 3-Deoxy-D-Manno-Oct-2-Ulosonate Transferase, EC 2.4.99.13
   CMP-KDO + KDO-lipid IV(A) <=> kdo2-lipid iva + CMP + H+  (cytosol)
   Genes: hhl:Halha_2401 or gal:A0U94_04035 or hpd:KHP_0895

7. LAUROYLACYLTRAN-RXN, EC 2.3.1.-, 2.3.1.241
   kdo2-lipid iva + Dodecanoyl-ACP <=> Lauroyl-KDO2-lipid IV(A) + ACP  (cytosol)
   Genes: hpd:KHP_0278

8. (3R)-3-Hydroxymyristoyl-[Acyl-Carrier Protein]:Udp-3-O-[(3R)-3-Hydroxymyristoyl]-Alpha-D-Glucosamine N-Acetyltransferase, EC 2.3.1.191
   ACP + UDP-2,3-bis(3-hydroxytetradecanoyl)glucosamine <=> UDP-3-O-(beta-hydroxymyristoyl)-D-glucosamine + HMA  (cytosol)
   Genes: hpd:KHP_0195

9. LpxC deacetylase, EC 3.5.1.108
   UDP-3-O-(beta-hydroxymyristoyl)-N-acetylglucosamine + H2O <=> UDP-3-O-(beta-hydroxymyristoyl)-D-glucosamine + Acetate  (cytosol)
   Genes: hpd:KHP_0383

10. (R)-3-Hydroxytetradecanoly-[Acyl-Carrier-Protein]:Udp-N-Acetyl-Glucosamine 3-O-(3-Hydroxytetradecanoyl)Transferase, EC 2.3.1.129
   UDP-N-acetylglucosamine + H+ + HMA <=> UDP-3-O-(beta-hydroxymyristoyl)-N-acetylglucosamine + ACP  (cytosol)
   Genes: hef:HPF16_0028

11. sedoheptulose 7-phosphate isomerase, EC 5.3.1.28
   Sedoheptulose7-phosphate <=> D-Glycero-D-manno-heptose7-phosphate  (cytosol)
   Genes: hpd:KHP_0475

12. D-glycero-D-manno-heptose 7-phosphate kinase, EC 2.7.1.167
   ATP + D-Glycero-D-manno-heptose7-phosphate <=> ADP + H+ + D-Glycero-D-manno-heptose1-7-bisphosphate  (cytosol)
   Genes: hpd:KHP_0474

13. D-Glycero-Beta-D-Manno-Heptose 1,7-Bisphosphate 7-Phosphohydrolase, EC 3.1.3.82
   D-Glycero-D-manno-heptose1-7-bisphosphate + H2O <=> D-Glycero-D-manno-heptose1-phosphate + Phosphate  (cytosol)
   Genes: hpd:KHP_0472

14. D-glycero-D-manno-hepose 1-phosphate adenyltransferase, EC 2.7.7.70
   ATP + D-Glycero-D-manno-heptose1-phosphate => PPi + ADP-D-glycero-D-manno-heptose  (cytosol)
   Genes: hpd:KHP_0474

15. ADP-D-glycero-D-manno-heptose 6-epimerase, EC 5.1.3.20
   ADP-D-glycero-D-manno-heptose <=> ADP-L-glycero-D-manno-heptose  (cytosol)
   Genes: hpd:KHP_0473

16. D-glycero-alpha-D-manno-heptose 7-phosphate aldose-ketose-isomerase, EC 5.3.1.28
   Sedoheptulose7-phosphate <=> (5R)-5-[(1R)-1-hydroxy-2-(phosphonatooxy)ethyl]-alpha-D-lyxopyranose  (cytosol)
   Genes: hpd:KHP_0475

17. 2-Dehydro-3-deoxy-D-octonate-8-phosphate, EC 2.5.1.55, 4.1.2.16
   D-Arabinose5-phosphate + H2O + Phosphoenolpyruvate => Phosphate + 3-Deoxy-D-manno-octulosonate8-phosphate  (cytosol)
   Genes: hpd:KHP_0003

18. 3-Deoxy-Manno-Octulosonate-8-Phosphatase, EC 3.1.3.45
   3-Deoxy-D-manno-octulosonate8-phosphate + H2O => Phosphate + KDO  (cytosol)
   Genes: hpd:KHP_1439

19. CTP:3-deoxy-D-manno-octulosonate cytidylyltransferase, EC 2.7.7.38
   KDO + CTP => CMP-KDO + PPi + H+  (cytosol)
   Genes: hpd:KHP_0229

Genes: hpd:KHP_0321, hhl:Halha_2401, gal:A0U94_04035, hpd:KHP_0895, hpd:KHP_0472, hpd:KHP_0962, hpd:KHP_0465, bacc:BRDCF_p905, hpd:KHP_0229, hpd:KHP_0383, hpd:KHP_0475, hpd:KHP_1439, hpd:KHP_0473, hpd:KHP_0195, hpd:KHP_0003, hpd:KHP_0278, hef:HPF16_0028, hpd:KHP_0474

Subsystem: Lipopolysaccharide biosynthesis